Methane metabolism - Acidovorax sp. DW039
KEGG pathway aciq00680
Organism: Acidovorax sp. DW039 (Prokaryotes > Bacteria > Betaproteobacteria > Acidovorax)
Genes are placed on KEGG's reference pathway by orthology. The organism may not use every step.
Class: Metabolism > Energy metabolism

[Serine biosynthesis, glycerate-3P => serine (module M00020, complete in this genome)]
(1) 3-Phospho-D-glycerate => 3-Phosphonooxypyruvate. 3-Phospho-D-glycerate + NAD+ <=> 3-Phosphonooxypyruvate + NADH + H+ (R01513, EC 1.1.1.95). Catalysed by D-3-phosphoglycerate dehydrogenase / 2-oxoglutarate reductase: ACDW_17680, ACDW_22130, serA (ACDW_34530), ACDW_35260, ACDW_45220.
(2) 3-Phosphonooxypyruvate => O-Phospho-L-serine. O-Phospho-L-serine + 2-Oxoglutarate <=> 3-Phosphonooxypyruvate + L-Glutamate (R04173, EC 2.6.1.52). Catalysed by phosphoserine aminotransferase: serC (ACDW_26460).
(3) O-Phospho-L-serine => L-Serine. O-Phospho-L-serine + H2O <=> L-Serine + Orthophosphate (R00582, EC 3.1.3.3). Catalysed by phosphoserine phosphatase: serB (ACDW_26100).

[Formaldehyde assimilation, serine pathway (module M00346, partly present)]
(1) Glycine => L-Serine. 5,10-Methylenetetrahydrofolate + Glycine + H2O <=> Tetrahydrofolate + L-Serine (R00945, EC 2.1.2.1). Catalysed by glycine hydroxymethyltransferase: ACDW_30530.
(2) L-Serine => Hydroxypyruvate. Reaction R00588. No gene is listed for this step.
(3) Hydroxypyruvate => D-Glycerate. Reaction R01388. No gene is listed for this step.
(4) D-Glycerate => 2-Phospho-D-glycerate. D-Glycerate + ATP <=> 2-Phospho-D-glycerate + ADP (R08572, EC 2.7.1.165). Catalysed by glycerate 2-kinase: ACDW_15800.
(5) 2-Phospho-D-glycerate <=> Phosphoenolpyruvate. 2-Phospho-D-glycerate <=> Phosphoenolpyruvate + H2O (R00658, EC 4.2.1.11). Catalysed by enolase 1/2/3: eno (ACDW_32000).
(6) Phosphoenolpyruvate => Oxaloacetate. Orthophosphate + Oxaloacetate <=> H2O + Phosphoenolpyruvate + CO2 (R00345, EC 4.1.1.31). Catalysed by phosphoenolpyruvate carboxylase: ppc (ACDW_16900).
(7) Oxaloacetate => (S)-Malate. (S)-Malate + NAD+ <=> Oxaloacetate + NADH + H+ (R00342, EC 1.1.1.37). Catalysed by malate dehydrogenase: ACDW_18720.
(8) (S)-Malate => L-Malyl-CoA. Reaction R01256. No gene is listed for this step.
(9) L-Malyl-CoA => Glyoxylate. Reaction R00473. No gene is listed for this step.
(10) Glyoxylate => Glycine. Reaction R00588. No gene is listed for this step.

[Formaldehyde assimilation, xylulose monophosphate pathway (module M00344, partly present)]
(1) Formaldehyde => Glycerone. Reaction R01440. No gene is listed for this step.
(2) Glycerone => Glycerone phosphate. Reaction R01011. No gene is listed for this step.
(3) Glycerone phosphate <=> D-Fructose 1,6-bisphosphate. D-Fructose 1,6-bisphosphate <=> Glycerone phosphate + D-Glyceraldehyde 3-phosphate (R01068, EC 4.1.2.13). Catalysed by fructose-bisphosphate aldolase, class II: fba (ACDW_39880).
(4) D-Fructose 1,6-bisphosphate => D-Fructose 6-phosphate. D-Fructose 1,6-bisphosphate + H2O <=> D-Fructose 6-phosphate + Orthophosphate (R00762, EC 3.1.3.11). Catalysed by fructose-1,6-bisphosphatase I: ACDW_28120.

[Further reactions]
- Acetate <=> Acetyl-CoA. ATP + Acetate + CoA <=> AMP + Diphosphate + Acetyl-CoA (R00235, EC 6.2.1.1). Catalysed by acetyl-CoA synthetase: acs (ACDW_27150).
- (2R)-3-Sulfolactate => 3-Sulfopyruvate. (2R)-3-Sulfolactate + NAD+ <=> 3-Sulfopyruvate + NADH + H+ (R07136, EC 1.1.1.37). Catalysed by malate dehydrogenase: ACDW_18720.
- D-Fructose 6-phosphate => D-Fructose 1,6-bisphosphate. ATP + D-Fructose 6-phosphate <=> ADP + D-Fructose 1,6-bisphosphate (R00756, EC 2.7.1.11). Catalysed by 6-phosphofructokinase 2: ACDW_38590.
- L-Serine => 5,10-Methylenetetrahydromethanopterin. L-Serine + 5,6,7,8-Tetrahydromethanopterin <=> 5,10-Methylenetetrahydromethanopterin + Glycine + H2O (R09099, EC 2.1.2.1). Catalysed by glycine hydroxymethyltransferase: ACDW_30530.
- 2-Phospho-D-glycerate <=> 3-Phospho-D-glycerate (R01518, EC 5.4.2.11). Catalysed by 2,3-bisphosphoglycerate-dependent phosphoglycerate mutase: gpmA (ACDW_12000); 2,3-bisphosphoglycerate-dependent phosphoglycerate mutase: ACDW_06540, ACDW_13000.
- Formate => CO2. Formate + NAD+ <=> H+ + CO2 + NADH (R00519, EC 1.17.1.9). Catalysed by formate dehydrogenase major subunit: ACDW_14960; formate dehydrogenase iron-sulfur subunit: ACDW_14970; formate dehydrogenase subunit gamma: ACDW_14990.
- Pyruvate => Phosphoenolpyruvate. ATP + Pyruvate + H2O <=> AMP + Phosphoenolpyruvate + Orthophosphate (R00199, EC 2.7.9.2). Catalysed by pyruvate, water dikinase: ppsA (ACDW_31350).
- S-(Hydroxymethyl)glutathione => S-Formylglutathione. S-(Hydroxymethyl)glutathione + NAD+ <=> S-Formylglutathione + NADH + H+ (R06983, EC 1.1.1.284). Catalysed by S-(hydroxymethyl)glutathione dehydrogenase / alcohol dehydrogenase: ACDW_18620.
- S-Formylglutathione => Formate. S-Formylglutathione + H2O <=> Formate + Glutathione (R00527, EC 3.1.2.12). Catalysed by S-formylglutathione hydrolase: fghA (ACDW_18610).

[Modules complete in this genome]
- Serine biosynthesis, glycerate-3P => serine (M00020)
